One subsystem of Suppl1_candida_albicans_GSMM (mohammadmirhakkak/Calbicans_LRhamnosus_EpithelialCells_Interaction), a genome-scale metabolic model of an organism or community that the file does not name: 7 reactions.
The model file names no subsystems; reactions are grouped by the subsystem or pathway that their identifiers have in BiGG, VMH, KEGG or MetaCyc, so a group may be only a fragment of its pathway.

1. L-arogenate:NAD+ oxidoreductase
   NAD(+) + L-arogenate → NADH + CO2 + L-tyrosine  (cytosol)

2. L-arogenate:NADP+ oxidoreductase
   NADP(+) + L-arogenate ⇌ NADPH + CO2 + L-tyrosine  (cytosol)

3. 2-oxopropanal:D-fructose 1,6-bisphosphate glycerone-phosphotransferase
   D-fructose 1,6-bisphosphate + methylglyoxal ⇌ D-glyceraldehyde 3-phosphate + 1-deoxy-D-threo-hexo-2,5-diulose 6-phosphate  (cytosol)

4. L-aspartate 4-semialdehyde:1-deoxy-D-threo-hexo-2,5-diulose 6-phosphate methylglyoxaltransferase
   L-aspartate-semialdehyde + 1-deoxy-D-threo-hexo-2,5-diulose 6-phosphate ⇌ hydroxypyruvaldehyde phosphate + 2-amino-3,7-dideoxy-D-threo-hept-6-ulosonate  (cytosol)

5. Chorismate pyruvate-lyase (amino-accepting)
   chorismate + NH3 → H2O + pyruvate + anthranilate  (cytosol)

6. L-Aspartate:2-oxoglutarate aminotransferase
   oxaloacetate + L-arogenate ⇌ L-aspartate + prephenate  (cytosol)

7. L-Arogenate hydro-lyase (decarboxylating)
   L-arogenate ⇌ H2O + CO2 + L-phenylalanine  (cytosol)

Subsystem: Phenylalanine, tyrosine and tryptophan biosynthesis